Novobiocin biosynthesis - Brucella canis HSK A52141
KEGG pathway bsk00401
Organism: Brucella canis HSK A52141 (Prokaryotes > Bacteria > Alphaproteobacteria > Brucella)
Genes are placed on KEGG's reference pathway by orthology. The organism may not use every step.
Class: Metabolism > Biosynthesis of other secondary metabolites

Reactions
L-Tyrosine <=> 3-(4-Hydroxyphenyl)pyruvate. L-Tyrosine + 2-Oxoglutarate <=> 3-(4-Hydroxyphenyl)pyruvate + L-Glutamate (R00734, EC 2.6.1.1, 2.6.1.9). Catalysed by aspartate aminotransferase: BCA52141_I2793; histidinol-phosphate aminotransferase: BCA52141_I0697, BCA52141_I2025.
Prephenate => 3-(4-Hydroxyphenyl)pyruvate. Prephenate + NAD+ <=> 3-(4-Hydroxyphenyl)pyruvate + CO2 + NADH + H+ (R01728, EC 1.3.1.12). Catalysed by cyclohexadieny/prephenate dehydrogenase: BCA52141_I2023.
